iML1515_old (hongzhonglu/AlphaGEM): Alternate Carbon Metabolism
Organism: Escherichia coli str. K-12 substr. MG1655
233 reactions and 231 genes.

- alpha-D-Ribose 1-phosphate ⇌ alpha-D-Ribose 5-phosphate in the cytosol. phosphopentomutase (EC 5.4.2, 5.4.2.2, 5.4.2.7), encoded by deoB [b4383].
- H2O + alpha-D-Ribose 5-phosphate → Phosphate + D-Ribose in the cytosol. ribose 5-phosphate phosphatase, encoded by ybiV [b0822] or yqaB [b2690] or umpH [b0675] or hxpA [b2293] or yidA [b3697].
- ATP + D-Ribose → alpha-D-Ribose 5-phosphate + ADP + H+ in the cytosol. ribokinase (EC 2.7.1.15), encoded by rbsK [b3752].
- D-Ribulose 5-phosphate ⇌ D-Arabinose 5-phosphate in the cytosol. arabinose-5-phosphate isomerase (EC 5.3.1.13), encoded by kdsD [b3197] or gutQ [b2708].
- L-Rhamnose ⇌ L-Rhamnulose in the cytosol. L-rhamnose isomerase (EC 5.3.1.14), encoded by rhaA [b3903].
- ATP + L-Rhamnulose → L-Rhamnulose 1-phosphate + H+ + ADP in the cytosol. rhamnulokinase (EC 2.7.1.5), encoded by rhaB [b3904].
- L-Rhamnulose 1-phosphate ⇌ Dihydroxyacetone phosphate + L-Lactaldehyde in the cytosol. Rhamnulose-1-phosphate aldolase (EC 4.1.2.19), encoded by rhaD [b3902].
- D-Tagatose 1,6-biphosphate ⇌ Dihydroxyacetone phosphate + Glyceraldehyde 3-phosphate in the cytosol. Tagatose-bisphosphate aldolase (EC 4.1.2.40), encoded by (kbaZ [b3132] and kbaY [b3137]) or (gatZ [b2095] and gatY [b2096]).
- Glycerol 3-phosphate + NADP+ ⇌ NADPH + H+ + Dihydroxyacetone phosphate in the cytosol. glycerol-3-phosphate dehydrogenase (NADP) (EC 1.1.1.94), encoded by gpsA [b3608].
- L-Fuculose 1-phosphate ⇌ Dihydroxyacetone phosphate + L-Lactaldehyde in the cytosol. L-fuculose 1-phosphate aldolase (EC 4.1.2.17), encoded by ygbL [b2738] or fucA [b2800].
- H2O + Dihydroxyacetone phosphate → Phosphate + Dihydroxyacetone in the cytosol. alkaline phosphatase (EC 3.1.3, 3.1.3.1, 3.1.3.2), encoded by yqaB [b2690].
- Phosphoenolpyruvate + Dihydroxyacetone → Pyruvate + Dihydroxyacetone phosphate in the cytosol. Dihydroxyacetone phosphotransferase (EC 2.7.1.121), encoded by dhaK [b1200] and dhaM [b1198] and ptsI [b2416] and ptsH [b2415] and dhaL [b1199].
- 2-Dehydro-3-deoxy-D-galactonate 6-phosphate ⇌ Pyruvate + Glyceraldehyde 3-phosphate in the cytosol. 2-dehydro-3-deoxy-6-phosphogalactonate aldolase (EC 4.1.2.21, 4.1.2.55), encoded by dgoA [b4477].
- H2O + Glyceraldehyde 3-phosphate → Phosphate + D-Glyceraldehyde in the cytosol. Glyceraldehyde-3-phosphate phosphatase, encoded by hxpB [b1727].
- H+ + NADH + D-Glyceraldehyde ⇌ NAD+ + Glycerol in the cytosol. alcohol dehydrogenase (glycerol) (EC 1.1.1.21, 1.1.1.72), encoded by adhP [b1478] or adhE [b1241].
- ATP + Glycerol → Glycerol 3-phosphate + H+ + ADP in the cytosol. glycerol kinase (EC 2.7.1.30), encoded by glpK [b3926].
- Glycerol 3-phosphate + H2O → Phosphate + Glycerol in the cytosol. glycerol-3-phosphatase (EC 3.1.3.2, 3.1.3.21), encoded by ybiV [b0822] or umpH [b0675].
- NAD+ + Glycerol → NADH + H+ + Dihydroxyacetone in the cytosol. Glycerol dehydrogenase (EC 1.1.1.6), encoded by gldA [b3945].
- methylisocitrate ⇌ Succinate + Pyruvate in the cytosol. methylisocitrate lyase (EC 4.1.3.30), encoded by prpB [b0331].
- 2-dehydro-3-deoxy-D-arabinonate ⇌ Pyruvate + Glycolaldehyde in the cytosol. 2-dehydro-3-deoxy-D-arabinonate Aldolase, encoded by yjhH [b4298] or yagE [b0268].
- 2-dehydro-3-deoxy-L-rhamnonate ⇌ Pyruvate + L-Lactaldehyde in the cytosol. 2-keto-3-deoxy-L-rhamnonate aldolase, encoded by yfaU [b2245].
- NADH + H+ + L-Lactaldehyde ⇌ NAD+ + (S)-Propane-1,2-diol in the cytosol. lacaldehyde reductase (S-propane-1,2-diol forming) (EC 1.1.1.77), encoded by fucO [b2799].
- H2O + L-Lactaldehyde + NAD+ → L-Lactate + 2 H+ + NADH in the cytosol. lactaldehyde dehydrogenase (EC 1.2.1.22), encoded by aldA [b1415].
- NADPH + H+ + L-Lactaldehyde → NADP+ + (S)-Propane-1,2-diol in the cytosol. lacaldehyde reductase (S-propane-1,2-diol forming), encoded by yahK [b0325].
- Succinate + Propanoyl-CoA → Succinyl-CoA + Propionate (n-C3:0) in the cytosol. Propanoyl-CoA: succinate CoA-transferase (EC 2.8.3.1), encoded by scpC [b2920].
- ATP + Propionate (n-C3:0) + CoA → Propanoyl-CoA + ADP + Phosphate in the cytosol. acetate-CoA ligase (ADP-forming) (EC 6.2.1.13), encoded by acs [b4069] or prpE [b0335].
- Phosphate + Propanoyl-CoA → CoA + Propanoyl phosphate in the cytosol. Phosphate acetyltransferase (EC 2.3.1.222, 2.3.1.8), encoded by pta [b2297].
- ADP + Propanoyl phosphate ⇌ Propionate (n-C3:0) + ATP in the cytosol. Propionate kinase (EC 2.7.2.15), encoded by tdcD [b3115].
- H2O + Propanoyl-CoA + Oxaloacetate → 2-Methylcitrate + CoA + H+ in the cytosol. 2-methylcitrate synthase (EC 2.3.3.5), encoded by prpC [b0333].
- 2-Methylcitrate → cis-2-Methylaconitate + H2O in the cytosol. 2-methylcitrate dehydratase (EC 4.2.1.79), encoded by prpD [b0334].
- cis-2-Methylaconitate + H2O ⇌ methylisocitrate in the cytosol. 2-methylisocitrate dehydratase (EC 4.2.1.99), encoded by acnB [b0118].
- NADP+ + Propanoyl-CoA ⇌ Propenoyl-CoA + NADPH + H+ in the cytosol. acrylyl-CoA reductase, encoded by yhdH [b3253].
- Succinyl-CoA → (S)-Methylmalonyl-CoA in the cytosol. Methylmalonyl-CoA mutase, encoded by scpA [b2917].
- (S)-Methylmalonyl-CoA + H+ → CO2 + Propanoyl-CoA in the cytosol. Methylmalonyl-CoA decarboxylase (EC 4.1.1.41, 4.1.1.9), encoded by scpB [b2919].
- D-Mannonate → H2O + 2-Dehydro-3-deoxy-D-gluconate in the cytosol. D-mannonate hydrolyase (EC 4.2.1.8), encoded by uxuA [b4322].
- 2-Dehydro-3-deoxy-D-gluconate + ATP → 2-Dehydro-3-deoxy-D-gluconate 6-phosphate + ADP + H+ in the cytosol. 2-dehydro-3-deoxygluconokinase (EC 2.7.1.178, 2.7.1.45), encoded by kdgK [b3526].
- D-Altronate → H2O + 2-Dehydro-3-deoxy-D-gluconate in the cytosol. altronate hydrolase (EC 4.2.1.7), encoded by uxaA [b3091].
- D-Mannose 1-phosphate ⇌ D-Mannose 6-phosphate in the cytosol. phosphomannomutase (EC 5.4.2.8), encoded by cpsG [b2048].
- D-Mannose 6-phosphate ⇌ D-Fructose 6-phosphate in the cytosol. mannose-6-phosphate isomerase (EC 5.3.1.8), encoded by manA [b1613].
- NAD+ + D-Sorbitol 6-phosphate ⇌ NADH + H+ + D-Fructose 6-phosphate in the cytosol. sorbitol-6-phosphate dehydrogenase (EC 1.1.1.140), encoded by srlD [b2705].
- D-Mannitol 1-phosphate + NAD+ ⇌ NADH + H+ + D-Fructose 6-phosphate in the cytosol. mannitol-1-phosphate 5-dehydrogenase (EC 1.1.1.17), encoded by mtlD [b3600].
- H2O + D-Fructose 6-phosphate → Phosphate + D-Fructose in the cytosol. D-fructose 6-phosphate phosphatase, encoded by ybiV [b0822] or yidA [b3697] or yqaB [b2690] or hxpA [b2293] or yigL [b3826].
- ATP + D-Fructose → ADP + H+ + D-Fructose 6-phosphate in the cytosol. hexokinase (D-fructose:ATP) (EC 2.7.1.1, 2.7.1.4), encoded by mak [b0394].
- Allulose 6-phosphate ⇌ D-Fructose 6-phosphate in the cytosol. Allulose 6-phosphate epimerase (EC 5.1.3, 5.1.3.-), encoded by alsE [b4085].
- D-Glucose ⇌ D-Fructose in the cytosol. xylose isomerase (EC 5.3.1.5), encoded by xylA [b3565].
- H2O + D-Mannose 6-phosphate → Phosphate + D-Mannose in the cytosol. mannose 6-phosphate phosphatase, encoded by ybiV [b0822] or hxpB [b1727] or yidA [b3697] or yigL [b3826].
- ATP + D-Mannose → D-Mannose 6-phosphate + H+ + ADP in the cytosol. hexokinase (D-mannose:ATP) (EC 2.7.1.1, 2.7.1.7), no gene assigned.
- UDPglucose ⇌ UDPgalactose in the cytosol. UDPglucose 4-epimerase (EC 5.1.3.2), encoded by galE [b0759].
- UDPglucose + alpha-D-Galactose 1-phosphate ⇌ UDPgalactose + D-Glucose 1-phosphate in the cytosol. UDPglucose--hexose-1-phosphate uridylyltransferase (EC 2.7.7.12), encoded by galT [b0758].
- Phosphate + Maltohexaose ⇌ Maltopentaose + D-Glucose 1-phosphate in the cytosol. Maltodextrin phosphorylase (maltohexaose) (EC 2.4.1.1), encoded by malP [b3417].
- D-Glucose 1-phosphate ⇌ D-Glucose 6-phosphate in the cytosol. phosphoglucomutase (EC 5.4.2.2, 5.4.2.5, 5.4.2.8), encoded by yqaB [b2690] or pgm [b0688] or ycjU [b1317].
- D-Glucose 6-phosphate + UDPglucose → alpha,alpha'-Trehalose 6-phosphate + UDP + H+ in the cytosol. alpha,alpha-trehalose-phosphate synthase (UDP-forming) (EC 2.4.1.15), encoded by otsA [b1896].
- alpha,alpha'-Trehalose 6-phosphate + H2O → D-Glucose + D-Glucose 6-phosphate in the cytosol. trehalose-6-phosphate hydrolase (EC 3.2.1.122, 3.2.1.93), encoded by treC [b4239].
- H2O + fructoselysine Phosphate ⇌ D-Glucose 6-phosphate + L-Lysine in the cytosol. Fructoselysine phosphate deglycase, encoded by frlB [b3371].
- D-Glucose + Acetyl-CoA ⇌ 6-Acetyl-D-glucose + CoA in the cytosol. D-glucose O-acetyltransferase (EC 2.3.1.79), encoded by maa [b0459].
- alpha,alpha'-Trehalose 6-phosphate + H2O → Trehalose + Phosphate in the cytosol. trehalose-phosphatase (EC 3.1.3.12), encoded by otsB [b1897].
- Trehalose + H2O → 2 D-Glucose in the cytosol. alpha,alpha-trehalase (EC 3.2.1.28), encoded by treF [b3519].
- Maltoheptaose + Phosphate ⇌ Maltohexaose + D-Glucose 1-phosphate in the cytosol. Maltodextrin phosphorylase (maltoheptaose) (EC 2.4.1.1), encoded by malP [b3417].
- Maltopentaose + Phosphate ⇌ Maltotetraose + D-Glucose 1-phosphate in the cytosol. Maltodextrin phosphorylase (maltopentaose) (EC 2.4.1.1), encoded by malP [b3417].
- H2O + Maltotetraose → D-Glucose + Maltotriose in the cytosol. Maltodextrin glucosidase (maltotetraose), encoded by malZ [b0403].
- Maltose + Maltotriose → D-Glucose + Maltotetraose in the cytosol. Amylomaltase (maltotriose) (EC 2.4.1.25), encoded by malQ [b3416].
- Maltose + Maltotetraose → D-Glucose + Maltopentaose in the cytosol. Amylomaltase (maltotetraose) (EC 2.4.1.25), encoded by malQ [b3416].
- Maltopentaose + H2O → D-Glucose + Maltotetraose in the cytosol. Maltodextrin glucosidase (maltopentaose) (EC 3.2.1.20, 3.2.1.74), encoded by malZ [b0403].
- Maltopentaose + Maltose → D-Glucose + Maltohexaose in the cytosol. Amylomaltase (maltopentaose) (EC 2.4.1.25), encoded by malQ [b3416].
- H2O + Maltohexaose → D-Glucose + Maltopentaose in the cytosol. Maltodextrin glucosidase (maltohexaose) (EC 3.2.1.20), encoded by malZ [b0403].
- Maltose + Maltohexaose → D-Glucose + Maltoheptaose in the cytosol. Amylomaltase (maltohexaose) (EC 2.4.1.25), encoded by malQ [b3416].
- H2O + Maltoheptaose → D-Glucose + Maltohexaose in the cytosol. Maltodextrin glucosidase (maltoheptaose) (EC 3.2.1.20), encoded by malZ [b0403].
- H2O + Maltotriose → D-Glucose + Maltose in the cytosol. Maltodextrin glucosidase (maltotriose) (EC 3.2.1.20), encoded by malZ [b0403].
- Maltose + Acetyl-CoA ⇌ Acetyl-maltose + CoA in the cytosol. maltose O-acetyltransferase (EC 2.3.1.79), encoded by maa [b0459].
- Lactose + H2O → D-Glucose + D-Galactose in the cytosol. b-galactosidase (EC 3.2.1.108, 3.2.1.23), encoded by lacZ [b0344].
- D-Galactose + ATP ⇌ H+ + alpha-D-Galactose 1-phosphate + ADP in the cytosol. galactokinase (EC 2.7.1.6), encoded by galK [b0757].
- D-Xylose ⇌ D-Xylulose in the cytosol. xylose isomerase (EC 5.3.1.5), encoded by xylA [b3565].
- D-Xylulose + ATP → D-Xylulose 5-phosphate + H+ + ADP in the cytosol. xylulokinase (EC 2.7.1.17), encoded by araB [b0063] or xylB [b3564].
- L-Ribulose 5-phosphate ⇌ D-Xylulose 5-phosphate in the cytosol. L-ribulose-phosphate 4-epimerase (EC 5.1.3.4), encoded by araD [b0061] or ulaF [b4198] or sgbE [b3583].
- H2O + Butanal + NAD+ → Butyrate (n-C4:0) + 2 H+ + NADH in the cytosol. aldehyde dehydrogenase (butanal, NAD), no gene assigned.
- Butyrate (n-C4:0) + Acetyl-CoA → Butanoyl-CoA + Acetate in the cytosol. Acetyl-CoA:butyrate-CoA transferase (EC 2.8.3.8), encoded by atoA [b2222] and atoD [b2221].
- O2 + trans-Cinnamate + H+ + NADH → cis-3-(3-carboxyethenyl)-3,5-cyclohexadiene-1,2-diol + NAD+ in the cytosol. Cinnamate dioxygenase (EC 1.14.12.19), encoded by hcaD [b2542] and hcaE [b2538] and hcaC [b2540] and hcaF [b2539].
- NAD+ + cis-3-(3-carboxyethenyl)-3,5-cyclohexadiene-1,2-diol → 2,3-dihydroxicinnamic acid + NADH + H+ in the cytosol. 2,3-dihydroxycinnamate dehydrogenase (EC 1.3.1.87), encoded by hcaB [b2541].
- O2 + 2,3-dihydroxicinnamic acid → 2-hydroxy-6-ketononatrienedioate + H+ in the cytosol. 2,3-dihydroxycinnamate 1,2-dioxygenase (EC 1.13.11.16), encoded by mhpB [b0348].
- 2-hydroxy-6-ketononatrienedioate + H2O → Fumarate + H+ + 2-Oxopent-4-enoate in the cytosol. 2-hydroxy-6-ketononotrienedioate hydrolase (EC 3.7.1.14), encoded by mhpC [b0349].
- H2O + 2-Oxopent-4-enoate → 4-Hydroxy-2-oxopentanoate in the cytosol. 2-oxopent-4-enoate hydratase (EC 4.2.1.80), encoded by mhpD [b0350].
- 4-Hydroxy-2-oxopentanoate → Acetaldehyde + Pyruvate in the cytosol. 4-hydroxy-2-oxopentanoate aldolase (EC 4.1.2, 4.1.2.n4, 4.1.3.39), encoded by mhpE [b0352].
- H2O + NADP+ + Acetaldehyde → NADPH + 2 H+ + Acetate in the cytosol. aldehyde dehydrogenase (acetaldehyde, NADP) (EC 1.2.1.-, 1.2.1.4, 1.2.1.5), encoded by aldB [b3588] or yqhD [b3011] or yghA [b3003] or ybbO [b0493] or ahr [b4269].
- Galactitol 1-phosphate + NAD+ ⇌ NADH + D-Tagatose 6-phosphate + H+ in the cytosol. Galactitol-1-phosphate dehydrogenase (EC 1.1.1.251, 1.1.1.), encoded by gatD [b2091].
- ATP + D-Tagatose 6-phosphate → H+ + D-Tagatose 1,6-biphosphate + ADP in the cytosol. Phosphofructokinase (EC 2.7.1.11, 2.7.1.144, 2.7.1.56), encoded by pfkA [b3916].
- D-Mannonate + NAD+ ⇌ NADH + D-Fructuronate + H+ in the cytosol. Mannonate oxidoreductase (EC 1.1.1.57), encoded by uxuB [b4323].
- D-Glucuronate ⇌ D-Fructuronate in the cytosol. glucuronate isomerase (D-glucuronate) (EC 5.3.1.12), encoded by uxaC [b3092].
- D-Altronate + NAD+ ⇌ NADH + D-Tagaturonate + H+ in the cytosol. tagaturonate reductase (EC 1.1.1.58), encoded by uxaB [b1521].
- D-Galacturonate ⇌ D-Tagaturonate in the cytosol. glucuronate isomerase (D-galacturonate) (EC 5.3.1.12), encoded by uxaC [b3092].
- 2-Phosphoglycolate + H2O → Glycolate + Phosphate in the cytosol. Phosphoglycolate phosphatase (EC 3.1.3.18), encoded by gph [b3385].
- Glycolate + Ubiquinone-8 → Ubiquinol-8 + Glyoxylate in the cytosol. Glycolate oxidase, encoded by glcD [b2979] and glcE [b4468] and glcF [b4467].
- Glycolate + Menaquinone 8 → Glyoxylate + Menaquinol 8 in the cytosol. Glycolate oxidase, encoded by glcD [b2979] and glcE [b4468] and glcF [b4467].
- Glycolate + 2-Demethylmenaquinone 8 → Glyoxylate + 2-Demethylmenaquinol 8 in the cytosol. Glycolate oxidase, encoded by glcD [b2979] and glcE [b4468] and glcF [b4467].
- L-tartrate → H2O + Oxaloacetate in the cytosol. L(+)-tartrate dehydratase (EC 4.2.1.32), encoded by ttdB [b3062] and ttdA [b3061].
- 2,5-diketo-D-gluconate + NADPH + H+ → 5-Dehydro-D-gluconate + NADP+ in the cytosol. 2,5-diketo-D-gluconate reductase (NADPH) (EC 1.1.1, 1.1.1.215), encoded by ghrB [b3553].
- NADH + 5-Dehydro-D-gluconate + H+ ⇌ L-Idonate + NAD+ in the cytosol. L-idonate 5-dehydrogenase (EC 1.1.1.264, 1.1.1.366), encoded by idnD [b4267].
- NADPH + 5-Dehydro-D-gluconate + H+ → NADP+ + L-Idonate in the cytosol. L-indonate 5-dehydrogenase (NADP) (EC 1.1.1.264), encoded by idnD [b4267].
- NADPH + 5-Dehydro-D-gluconate + H+ → D-Gluconate + NADP+ in the cytosol. 5-Keto-D-gluconate 5-reductase (NADPH), encoded by idnO [b4266].
- D-Gluconate + ATP → 6-Phospho-D-gluconate + H+ + ADP in the cytosol. gluconokinase (EC 2.7.1.12), encoded by gntK [b3437] or idnK [b4268].
- 6-Phospho-D-gluconate + H2O → D-Gluconate + Phosphate in the cytosol. Phosphogluconate phosphatase, encoded by yieH [b3715] or yqaB [b2690].
- D-Gluconate + NAD+ ⇌ NADH + 5-Dehydro-D-gluconate + H+ in the cytosol. 5-keto-D-gluconate 5-reductase, encoded by kduD [b2842] or idnO [b4266].
- N-Acetylneuraminate → Pyruvate + N-Acetyl-D-mannosamine in the cytosol. N-Acetylneuraminate lyase (EC 4.1.3.3), encoded by nanA [b3225].
- N-Acetyl-D-mannosamine + ATP → N-Acetyl-D-mannosamine 6-phosphate + H+ + ADP in the cytosol. N-acetyl-D-mannosamine kinase (EC 2.7.1.60), encoded by nanK [b3222].
- N-Acetyl-D-mannosamine 6-phosphate ⇌ N-Acetyl-D-glucosamine 6-phosphate in the cytosol. N-acetylmannosamine 6-phosphate epimerase (EC 5.1.3.9), encoded by nanE [b3223].
- N-Acetyl-D-glucosamine 6-phosphate + H2O → D-Glucosamine 6-phosphate + Acetate in the cytosol. N-acetylglucosamine-6-phosphate deacetylase (EC 3.5.1.25), encoded by nagA [b0677].
- D-Glucosamine 6-phosphate + H2O → Ammonium + D-Fructose 6-phosphate in the cytosol. glucosamine-6-phosphate deaminase (EC 3.5.99.6), encoded by nagB [b0678].
- H2O + Arbutin 6-phosphate → D-Glucose 6-phosphate + Hydroquinone in the cytosol. Arbutin 6-phosphate glucohydrolase (EC 3.2.1.86), encoded by bglA [b2901] or bglB [b3721] or ascB [b2716].
- H2O + Adenosine → Adenine + D-Ribose in the cytosol. adenosine hydrolase (EC 3.2.2.1, 3.2.2.7, 3.2.2.8), encoded by rihC [b0030].
- D-Fructose 1-phosphate + ATP → H+ + ADP + D-Fructose 1,6-bisphosphate in the cytosol. fructose-1-phosphate kinase (EC 2.7.1.56), encoded by fruK [b2168].
- 2,3-Dioxo-L-gulonate + NADH + H+ → 3-Dehydro-L-gulonate + NAD+ in the cytosol. 2,3 dioxo-L-gulonate reductase (EC 1.1.1.130), encoded by yiaK [b3575].
- ATP + 3-Dehydro-L-gulonate → 3-keto-L-gulonate-6-phosphate + H+ + ADP in the cytosol. 3-keto-L-gulonate kinase (EC 2.7.1.53), encoded by lyxK [b3580].
- 3-keto-L-gulonate-6-phosphate + H+ → L-Xylulose 5-phosphate + CO2 in the cytosol. 3-keto-L-gulonate 6-phosphate decarboxylase (EC 4.1.1.85), encoded by ulaD [b4196] or sgbH [b3581].
- L-Xylulose 5-phosphate → L-Ribulose 5-phosphate in the cytosol. L-xylulose 5-phosphate 3-epimerase (EC 5.-.-.-, 5.1.3.22), encoded by ulaE [b4197] or sgbU [b3582].
- 2,5-diketo-D-gluconate + NADPH + H+ → NADP+ + 2-Dehydro-L-gulonate in the cytosol. 2,5-diketo-D-gluconate reductase, encoded by dkgA [b3012] or dkgB [b0207].
- NADPH + H+ + 2-Dehydro-L-gulonate → L-Idonate + NADP+ in the cytosol. 2-dehydro-L-gulonate reductase (NADPH), encoded by ghrB [b3553].
- NADH + H+ + 2-Dehydro-L-gulonate → L-Idonate + NAD+ in the cytosol. 2-dehydro-L-gulonate reductase (NADH), encoded by ghrB [b3553].
- NADH + H+ + 2-Dehydro-L-gulonate → D-Gluconate + NAD+ in the cytosol. 2-Dehydro-L-gulonate reductase to gluconate (NADH), encoded by ghrB [b3553].
- NADPH + H+ + 2-Dehydro-L-gulonate → D-Gluconate + NADP+ in the cytosol. 2-Dehydro-L-gulonate reductase to gluconate (NADPH), encoded by ghrB [b3553].
- L-Arabinose ⇌ L-Ribulose in the cytosol. L-arabinose isomerase (EC 5.3.1.4, 5.3.1.5), encoded by araA [b0062].
- L-Ribulose + ATP → H+ + ADP + L-Ribulose 5-phosphate in the cytosol. L-ribulokinase (L-ribulose) (EC 2.7.1.16), encoded by araB [b0063].
- Melibiose + H2O → D-Glucose + D-Galactose in the cytosol. a-galactosidase (melibiose) (EC 3.2.1.22), encoded by melA [b4119].
- L-Fucose ⇌ L-fuculose in the cytosol. L-fucose isomerase (EC 5.3.1.3), encoded by fucI [b2802].
- ATP + L-fuculose → L-Fuculose 1-phosphate + ADP + H+ in the cytosol. L-fuculokinase (EC 2.7.1.51), encoded by fucK [b2803].
- O2 + 3-(3-hydroxy-phenyl)propionate + H+ + NADH → H2O + NAD+ + 3-(2,3-Dihydroxyphenyl)propanoate in the cytosol. 3-(3-hydroxy-phenyl)propionate hydroxylase (EC 1.14.13.127), encoded by mhpA [b0347].
- 3-(2,3-Dihydroxyphenyl)propanoate + O2 → 2-Hydroxy-6-oxonona-2,4-diene-1,9-dioate + H+ in the cytosol. 2,3-dihydroxypheylpropionate 1,2-dioxygenase (EC 1.13.11.16), encoded by mhpB [b0348].
- 2-Hydroxy-6-oxonona-2,4-diene-1,9-dioate + H2O → Succinate + H+ + 2-Oxopent-4-enoate in the cytosol. 2-hydroxy-6-ketonona-2,4-dienedioic acid hydrolase (EC 3.7.1.14), encoded by mhpC [b0349].
- H2O + L-ascorbate-6-phosphate → H+ + 3-keto-L-gulonate-6-phosphate in the cytosol. L-ascorbate 6-phosphate lactonase (EC 3.1.1, 3.1.1.-), encoded by ulaG [b4192].
- 2(alpha-D-Mannosyl-6-phosphate)-D-glycerate + H2O → D-Mannose 6-phosphate + (R)-Glycerate in the cytosol. 2-O-alpha-mannosyl-6-phosphate-D-glycerate hydrolase (EC 3.2.1.170), encoded by mngB [b0732].
- NADH + H+ + 2-Hydroxy-3-oxopropanoate ⇌ (R)-Glycerate + NAD+ in the cytosol. tartronate semialdehyde reductase (EC 1.1.1, 1.1.1.60), encoded by glxR [b0509] or garR [b3125].
- (-)-Ureidoglycolate + NAD+ → NADH + Oxalureate + H+ in the cytosol. ureidoglycolate dehydrogenase (EC 1.1.1.154, 1.1.1.350), encoded by allD [b0517].
- N-acetylmuramate 6-phosphate + H2O → D-Lactate + N-Acetyl-D-glucosamine 6-phosphate in the cytosol. N-acetylmuramate 6-phosphate hydrolase (EC 4.2.1.126), encoded by murQ [b2428].
- Cytidine + H2O → Cytosine + D-Ribose in the cytosol. Cytidine hydrolase (EC 3.2.2.3, 3.2.2.8), encoded by rihB [b2162] or rihA [b0651] or rihC [b0030].
- 2-Oxoglutarate + O2 + Taurine → Sulfite + Succinate + H+ + CO2 + Aminoacetaldehyde in the cytosol. Taurine dioxygenase (EC 1.14.11.17), encoded by tauD [b0368].
- 2-Deoxy-D-ribose 1-phosphate ⇌ 2-Deoxy-D-ribose 5-phosphate in the cytosol. phosphopentomutase 2 (deoxyribose) (EC 5.4.2.7), encoded by deoB [b4383].
- 2-Deoxy-D-ribose 5-phosphate → Acetaldehyde + Glyceraldehyde 3-phosphate in the cytosol. deoxyribose-phosphate aldolase (EC 4.1.2.4), encoded by deoC [b4381].
- D-Glucarate → H2O + 5-Dehydro-4-deoxy-D-glucarate in the cytosol. glucarate dehydratase (EC 4.2.1.40), encoded by gudX [b2788] or gudD [b2787].
- 5-Dehydro-4-deoxy-D-glucarate → Pyruvate + 2-Hydroxy-3-oxopropanoate in the cytosol. 5-dehydro-4-deoxyglucarate aldolase (EC 4.1.2.20), encoded by garL [b3126].
- Hydroxypyruvate ⇌ 2-Hydroxy-3-oxopropanoate in the cytosol. hydroxypyruvate isomerase (EC 5.3.1.22), encoded by hyi [b0508].
- O2 + Phenylpropanoate + H+ + NADH → NAD+ + cis-3-(3-carboxyethyl)-3,5-cyclohexadiene-1,2-diol in the cytosol. Phenylpropanoate Dioxygenase (EC 1.14.12.19), encoded by hcaD [b2542] and hcaE [b2538] and hcaC [b2540] and hcaF [b2539].
- cis-3-(3-carboxyethyl)-3,5-cyclohexadiene-1,2-diol + NAD+ → 3-(2,3-Dihydroxyphenyl)propanoate + NADH + H+ in the cytosol. 2,3-dihydroxyphenylpropionate dehydrogenase (EC 1.3.1.87), encoded by hcaB [b2541].
- O2 + H+ + NADH + 3-hydroxycinnamic acid → H2O + 2,3-dihydroxicinnamic acid + NAD+ in the cytosol. 3-hydroxycinnamate hydroxylase (EC 1.14.13.127), encoded by mhpA [b0347].
- 6 H2O + myo-Inositol hexakisphosphate → 6 Phosphate + myo-Inositol in the periplasm. Phytase (periplasm), encoded by appA [b0980].
- H2O + Trehalose → 2 D-Glucose in the periplasm. alpha,alpha-trehalase (periplasm) (EC 3.2.1.28), encoded by treA [b1197].
- L-Lyxose → L-Xylulose in the cytosol. Lyxose isomerase (EC 5.3.1.-), encoded by rhaA [b3903].
- L-Xylulose + ATP → L-Xylulose 5-phosphate + H+ + ADP in the cytosol. L-xylulokinase (EC 2.7.1.53), encoded by araB [b0063] or lyxK [b3580].
- H2O + Uridine → Uracil + D-Ribose in the cytosol. Uridine hydrolase (EC 3.2.2.3), encoded by rihB [b2162] or rihA [b0651] or rihC [b0030].
- D-Malate + NAD+ → Pyruvate + NADH + CO2 in the cytosol. malate decarboxylating oxidoreductase (decarboxylating) (EC 1.1.1.83), encoded by dmlA [b1800].
- gal__bD → D-Galactose in the periplasm. aldose-1-epimerase (EC 5.1.3.3), encoded by galM [b0756].
- 2,3-diaminopropionate + H2O → Pyruvate + 2 Ammonium in the cytosol. 2,3-diaminopropionate amonnia lyase (EC 4.3.1.15), encoded by ygeX [b2871].
- H2O + Lactose → D-Galactose + D-Glucose in the periplasm. b-galactosidase (EC 3.2.1.108, 3.2.1.23), encoded by bglX [b2132].
- H2O + UDPgalactose → UMP + 2 H+ + alpha-D-Galactose 1-phosphate in the periplasm. UDPgalactose pyrophosphohydrolase (EC 3.6.1.45), encoded by ushA [b0480].
- alpha-D-Galactose 1-phosphate + H2O → D-Galactose + Phosphate in the periplasm. D-galactose 1-phosphatase (EC 3.1.3.94), encoded by agp [b1002].
- H2O + UDP-N-acetyl-D-glucosamine → UMP + 2 H+ + N-Acetyl-D-glucosamine 1-phosphate in the periplasm. UDP-N-acetyl-D-glucosamine pyrophosphohydrolase (periplasm) (EC 3.6.1.45), encoded by ushA [b0480].
- H2O + N-Acetyl-D-glucosamine 1-phosphate → Phosphate + N-Acetyl-D-glucosamine in the periplasm. N-acetyl-D-glucosamine 1-phosphatase (periplasm) (EC 3.1.3.10), no gene assigned.
- H2O + UDP-N-acetyl-D-galactosamine → UMP + N-Acetyl-D-galactosamine 1-phosphate + 2 H+ in the periplasm. UDP-N-acetyl-D-galactosamine pyrophosphohydrolase (periplasm) (EC 3.6.1.45), encoded by ushA [b0480].
- H2O + N-Acetyl-D-galactosamine 1-phosphate → Phosphate + N-Acetyl-D-galactosamine in the periplasm. N-acetyl-D-galactosamine 1-phosphatase (periplasm) (EC 3.1.3.10), no gene assigned.
- H2O + UDP-D-glucuronate → D-Glucuronate 1-phosphate + 2 H+ + UMP in the periplasm. UDP-D-glucuronate pyrophosphohydrolase (periplasm), encoded by ushA [b0480].
- H2O + D-Glucuronate 1-phosphate → Phosphate + D-Glucuronate in the periplasm. Glucuronate 1-phosphate phosphatase (periplasm), no gene assigned.
- D-Arabinose ⇌ D-Ribulose in the cytosol. arabinose isomerase, encoded by fucI [b2802].
- alpha-D-Ribose 5-phosphate + H2O → Phosphate + D-Ribose in the periplasm. ribose 5-phosphate phosphatase, encoded by aphA [b4055] or phoA [b0383].
- 1,4-alpha-D-glucan → Maltohexaose in the cytosol. alpha-amylase, encoded by amyA [b1927].
- 1,4-alpha-D-glucan → Maltohexaose in the periplasm. alpha-amylase (periplasm), encoded by malS [b3571].
- ATP + alpha-D-Ribose 1-phosphate → D-Ribose 1,5-bisphosphate + H+ + ADP in the cytosol. ribose 1-phosphokinase, no gene assigned.
- D-Ribose 1,5-bisphosphate + ATP → ADP + 5-Phospho-alpha-D-ribose 1-diphosphate in the cytosol. ribose-1,5-bisphosphokinase (EC 2.7.4.23), encoded by phnN [b4094].
- D-Allose + ATP → D-Allose 6-phosphate + H+ + ADP in the cytosol. Allose kinase (EC 2.7.1.55), encoded by alsK [b4084].
- D-Allose 6-phosphate ⇌ Allulose 6-phosphate in the cytosol. Allose 6-phosphate isomerase (EC 5.3.1.6), encoded by rpiB [b4090].
- NADPH + H+ + D-Lactaldehyde → NADP+ + (R)-Propane-1,2-diol in the cytosol. Propane-1,2-diol:NADP+ 1-oxidoreductase (EC 1.1.1), encoded by yahK [b0325].
- D-Galactarate → H2O + 5-Dehydro-4-deoxy-D-glucarate in the cytosol. galactarate dehydratase (EC 4.2.1.42), encoded by garD [b3128].
- 2,5-diketo-D-gluconate + NADH + H+ → 5-Dehydro-D-gluconate + NAD+ in the cytosol. 2,5-diketo-D-gluconate reductase (NADH), encoded by ghrB [b3553].
- H2O + Glycerol 2-phosphate → Phosphate + Glycerol in the periplasm. glycerol 2-phosphate phosphatase (periplasmic) (EC 3.1.3.19), encoded by aphA [b4055] or phoA [b0383].
- 2-Oxobutanoate + CoA → Formate + Propanoyl-CoA in the cytosol. 2-Oxobutanoate formate lyase (EC 2.3.1, 2.3.1.54), encoded by ((pflA [b0902] and pflB [b0903]) and grcA [b2579]) or (pflA [b0902] and pflB [b0903]) or (pflA [b0902] and tdcE [b3114]).
- Oxalate + Formyl-CoA ⇌ Oxalyl-CoA + Formate in the cytosol. Formyl-CoA Transferase (EC 2.8.3.16), encoded by frc [b2374].
- Oxalyl-CoA + H+ → CO2 + Formyl-CoA in the cytosol. Oxalyl-CoA decarboxylase (EC 4.1.1.8), encoded by oxc [b2373].
- H2O + UDPglucose → UMP + D-Glucose 1-phosphate + 2 H+ in the periplasm. UDPglucose pyrophosphohydrolase (EC 3.6.1.45, 3.6.1.8, 3.6.1.9), encoded by ushA [b0480].
- H2O + NADP+ + Propanal → NADPH + Propionate (n-C3:0) + 2 H+ in the cytosol. aldehyde dehydrogenase (propanal, NADP), encoded by aldB [b3588] or ahr [b4269] or yqhD [b3011].
- D-Galactonate → H2O + 2-Dehydro-3-deoxy-D-galactonate in the cytosol. galactonate dehydratase (EC 4.2.1.140, 4.2.1.6), encoded by dgoD [b4478].
- ATP + 2-Dehydro-3-deoxy-D-galactonate → 2-Dehydro-3-deoxy-D-galactonate 6-phosphate + ADP + H+ in the cytosol. 2-dehydro-3-deoxygalactonokinase (EC 2.7.1.178, 2.7.1.58), encoded by dgoK [b3693].
- 2-Deoxy-D-glucose 6-phosphate + H2O → 2-Deoxy-D-glucose + Phosphate in the cytosol. 2-deoxyglucose-6-phosphatase (EC 3.1.3.68), encoded by yigL [b3826] or hxpB [b1727] or hxpA [b2293] or cof [b0446].
- 6-Phospho-beta-D-glucosyl-(1,4)-D-glucose + H2O → D-Glucose + D-Glucose 6-phosphate in the cytosol. 6-phospho-beta-glucosidase, encoded by chbF [b1734] or ascB [b2716] or bglB [b3721].
- psicoselysine ⇌ fructoselysine in the cytosol. fructoselysine 3-epimerase, encoded by frlC [b4474].
- fructoselysine + ATP → H+ + fructoselysine Phosphate + ADP in the cytosol. Fructoselysine Kinase, encoded by frlD [b3374].
- D-tartrate → H2O + Oxaloacetate in the cytosol. D(-)-tartrate dehydratase (EC 4.2.1.81), encoded by fumB [b4122].
- L-Galactonate + NAD+ → NADH + D-Tagaturonate + H+ in the cytosol. L-galactonate oxidoreductase (EC 1.1.1.), encoded by lgoD [b4358].
- H2O + cyclic diguanosine monophosphate → 5'-Phosphoguanylyl(3'->5')guanosine + H+ in the cytosol. cyclic bis(3->5')diguanylate phosphodiesterase, encoded by pdeF [b2503] or dosP [b1489] or pdeH [b3525] or pdeR [b1285] or pdeL [b0315].
- H2O + NAD+ + Phenylacetaldehyde ⇌ Phenylacetic acid + 2 H+ + NADH in the cytosol. aldehyde dehydrogenase (phenylacetaldehyde, NAD) (EC 1.2.1.39, 1.2.1.5), encoded by feaB [b1385].
- ATP + Phenylacetic acid + CoA → Diphosphate + Phenylacetyl-CoA + AMP in the cytosol. phenylacetate-CoA ligase (EC 6.2.1.30), encoded by paaK [b1398].
- O2 + NADPH + Phenylacetyl-CoA + H+ → H2O + NADP+ + Ring 1,2-epoxyphenylacetyl-CoA in the cytosol. ring 1,2-phenylacetyl-CoA epoxidase (NADPH), encoded by paaD [b1391] and paaA [b1388] and paaE [b1392] and paaB [b1389] and paaC [b1390].
- Ring 1,2-epoxyphenylacetyl-CoA ⇌ 2-oxepin-2(3H)-ylideneacetyl-CoA in the cytosol. ring 1,2-epoxyphenylacetyl-CoA isomerase (oxepin-CoA forming), encoded by paaG [b1394].
- 2 H2O + NADP+ + 2-oxepin-2(3H)-ylideneacetyl-CoA → NADPH + 3-oxo-5,6-dehydrosuberyl-CoA + 2 H+ in the cytosol. oxepin-CoA hydrolase/ 3-oxo-5,6-dehydrosuberyl-CoA semialdehyde dehydrogenase (NADP+), encoded by paaZ [b1387].
- 3-oxo-5,6-dehydrosuberyl-CoA + CoA → 2,3-dehydroadipyl-CoA + Acetyl-CoA in the cytosol. 3-oxo-5,6-dehydrosuberyl-CoA thiolase (EC 2.3.1.223), encoded by paaJ [b1397] and paaG [b1394].
- H2O + 2,3-dehydroadipyl-CoA ⇌ (3S)-3-Hydroxyadipyl-CoA in the cytosol. 2,3-dehydroadipyl-CoA hydratase (EC 4.2.1.17), encoded by paaF [b1393].
- (3S)-3-Hydroxyadipyl-CoA + NAD+ ⇌ NADH + H+ + 3-Oxoadipyl-CoA in the cytosol. 3-hydroxyadipyl-CoA dehydrogenase (NAD+) (EC 1.1.1.157, 1.1.1.35), encoded by paaH [b1395].
- CoA + 3-Oxoadipyl-CoA → Succinyl-CoA + Acetyl-CoA in the cytosol. 3-oxoadipyl-CoA thiolase (EC 2.3.1.16, 2.3.1.174), encoded by paaJ [b1397].
- Acetoacetate + Acetyl-CoA → Acetoacetyl-CoA + Acetate in the cytosol. acetyl-CoA:acetoacetyl-CoA transferase (EC 2.8.3.8, 2.8.3.9), encoded by (atoA [b2222] and atoD [b2221]) or ydiF [b1694].
- Hexanoate (n-C6:0) + Acetyl-CoA → Acetate + Hexanoyl-CoA (n-C6:0CoA) in the cytosol. Acetyl-CoA:hexanoate-CoA transferase (EC 2.8.3.8), encoded by atoA [b2222] and atoD [b2221].
- Phenylacetyl-CoA + H2O → Phenylacetic acid + CoA + H+ in the cytosol. phenylacetyl-CoA thioesterase, encoded by paaI [b1396].
- 3-Hydroxypropanal + NADPH + H+ ⇌ NADP+ + 1,3-Propanediol in the cytosol. 1,3-propanediol dehydrogenase, encoded by yqhD [b3011].
- H2O + Glycerol 2-phosphate → Phosphate + Glycerol in the cytosol. glycerol-2-phosphate phosphatase (EC 3.1.3.19), encoded by suhB [b2533].
- D-Xylonate ⇌ H2O + 2-dehydro-3-deoxy-D-arabinonate in the cytosol. D-xylonate dehydratase, encoded by yagF [b0269] or yjhG [b4297].
- H2O + 1-O-methyl-Beta-D-glucuronate → Methanol + D-Glucuronate in the cytosol. 1-O-Methyl-Beta-D-glucuronidase, encoded by uidA [b1617].
- O2 + myo-Inositol ⇌ H2O + H+ + D-Glucuronate in the cytosol. myo-Inositol:oxygen oxidoreductase, encoded by yhiJ [b3488].
- 2-hydroxyethyldisulfide + 2 Reduced glutathione → 2 Mercaptoethanol + Oxidized glutathione in the cytosol. 2-hydroxyethyldisulfide reductase, encoded by yghU [b2989] or yfcG [b2302].
- NAD+ + Cholate → 3?,12?-dihydroxy-7-oxo-5?-cholan-24-oate + NADH + H+ in the cytosol. 7-?-hydroxysteroid dehydrogenase, encoded by hdhA [b1619].
- phenylhydantoin + H2O → phenylureidoacetic acid in the cytosol. phenylhydantoinase, encoded by hyuA [b2873].
- 6,7-Dihydropteridine + NADPH + 3 H+ → 5,6,7,8-tetrahydropteridine + NADP+ in the cytosol. dihydropteridine reductase, encoded by nfsB [b0578].
- 6,7-Dihydropteridine + NADH + 3 H+ → 5,6,7,8-tetrahydropteridine + NAD+ in the cytosol. dihydropteridine reductase (NADH), encoded by nfsB [b0578].
- 3,4-dihydroxyphenylacetyl-CoA + H2O → 3,4-Dihydroxyphenylacetate + CoA + H+ in the cytosol. hydroxyphenylacetyl-CoA thioesterase, encoded by paaI [b1396].
- H2O + diacetylchitobiose-6-phosphate → Acetate + N-monoacetylchitobiose 6'-phosphate in the cytosol. chito-oligosaccharide mono-deacetylase, encoded by chbG [b1733].
- H2O + N-monoacetylchitobiose 6'-phosphate → N-Acetyl-D-glucosamine 6-phosphate + D-Glucosamine in the cytosol. monoacetylchitobiose-6-phosphate hydrolase, encoded by chbF [b1734].
- curcumin + NADPH + H+ → NADP+ + dihydrocurcumin in the cytosol. NADPH-dependent curcumin reductase, encoded by curA [b1449].
- dihydrocurcumin + NADPH + H+ → NADP+ + tetrahydrocurcumin in the cytosol. NADPH-dependent dihydrocurcumin reductase, encoded by curA [b1449].
- H2O + D-Erythrose 4-phosphate → Phosphate + D-erythrose in the cytosol. erythrose-4-phosphate phosphatase, encoded by ybiV [b0822] or hxpA [b2293] or yqaB [b2690] or yigL [b3826] or hxpB [b1727].
- H2O + D-Ribulose 5-phosphate → D-Ribulose + Phosphate in the cytosol. Ribulose-5-Phosphate Phosphatase, encoded by hxpA [b2293].
- H2O + 3-Phosphohydroxypyruvate → Hydroxypyruvate + Phosphate in the cytosol. 3-phosphohydroxypyruvate phosphatase, encoded by nudL [b1813].
- Hydroxypyruvate + NADPH + H+ → (R)-Glycerate + NADP+ in the cytosol. Hydroxypyruvate reductase (NADPH) (EC 1.1.1, 1.1.1.79, 1.1.1.81), encoded by ghrA [b1033] or ghrB [b3553].
- Hydroxypyruvate + NADH + H+ → (R)-Glycerate + NAD+ in the cytosol. Hydroxypyruvate reductase (NADH) (EC 1.1.1.26, 1.1.1.29, 1.1.1.81), encoded by ghrA [b1033] or ghrB [b3553].
- methylphosphonic acid + ATP → ?-D-ribose-1-methylphosphonate-5-triphosphate + Adenine in the cytosol. ?-D-ribose 1-methylphosphonate 5-triphosphate synthase, encoded by phnL [b4096] and phnH [b4100] and phnI [b4099] and phnG [b4101].
- ?-D-ribose-1-methylphosphonate-5-triphosphate + H2O → ?-D-ribose-1-methylphosphonate 5-phosphate + Diphosphate + H+ in the cytosol. RPnTP hydrolase, encoded by phnM [b4095].
- ?-D-ribose-1-methylphosphonate 5-phosphate → methane + 5-phospho-?-D-ribose 1,2-cyclic phosphate in the cytosol. carbon-phosphorous lyase, encoded by phnJ [b4098].
- H2O + 5-phospho-?-D-ribose 1,2-cyclic phosphate → D-Ribose 1,5-bisphosphate + H+ in the cytosol. 5-phospho-?-D-ribosyl 1,2-cyclic phosphate phosphodiesterase, encoded by phnP [b4092].
- H2O + D-Fructose 1-phosphate → Phosphate + D-Fructose in the cytosol. D-fructose 1-phosphate phosphatase, encoded by yqaB [b2690] or hxpA [b2293] or ybiV [b0822] or yidA [b3697].
- H2O + 3-Hydroxypropanal + NAD+ → 2 H+ + 3-Hydroxypropanoate + NADH in the cytosol. 3-Hydroxypropanal Dehydrogenase, encoded by puuC [b1300].
- H2O + 2-hydroxycyclohepta-1,4,6-triene-1-carboxyl-CoA → 2-hydroxycyclohepta-1,4,6-triene-1-carboxylate + CoA in the cytosol. 2-hydroxycyclohepta-1,4,6-triene-1-carboxyl-CoA thioesterase, encoded by paaY [b1400].
- L-rhamnonate ⇌ 2-dehydro-3-deoxy-L-rhamnonate + H2O in the cytosol. L-rhamnonate dehydratase, encoded by rhmD [b2247].
- 1-(?-D-sulfoquinovosyl)glycerol + H2O → sulphoquinovose + Glycerol in the cytosol. sulfoquinovosidase, encoded by yihQ [b3878].
- sulphoquinovose → 6-deoxy-6-sulphofructose in the cytosol. sulfoquinovose isomerase, encoded by yihS [b3880].
- 6-deoxy-6-sulphofructose + ATP → H+ + 6-deoxy-6-sulphofructose 1-phosphate + ADP in the cytosol. 6-deoxy-6-sulfofructose kinase, encoded by yihV [b3883].
- 6-deoxy-6-sulphofructose 1-phosphate → sulpholactaldehyde + Dihydroxyacetone phosphate in the cytosol. 6-deoxy-6-sulfofructose-1-phosphate aldolase, encoded by yihT [b3881].
- sulpholactaldehyde + NADH + H+ → 2,3-Dihydroxypropane-1-sulfonate + NAD+ in the cytosol. 3-sulfolactaldehyde reductase, encoded by yihU [b3882].
- H2O + NADP+ + gamma-glutamyl-gamma-butyraldehyde ⇌ NADPH + gamma-glutamyl-gamma aminobutyric acid + 2 H+ in the cytosol. gamma-glutamyl-gamma aminobutyric acid dehydrogenase (EC 1.2.1.-), encoded by puuC [b1300].
- gamma-glutamyl-gamma aminobutyric acid + H2O → L-Glutamate + 4-Aminobutanoate in the cytosol. gamma-glutamyl-gamma-aminobutyric acid hydrolase (EC 3.5.1.94), encoded by puuD [b1298].
- ATP + L-Glutamate + Putrescine → gamma-glutamyl-putrescine + H+ + ADP + Phosphate in the cytosol. gamma glutamyl putrescine synthase (EC 6.3.1.11), encoded by puuA [b1297].
- O2 + H2O + gamma-glutamyl-putrescine → Hydrogen peroxide + Ammonium + gamma-glutamyl-gamma-butyraldehyde in the cytosol. gamma glutamyl putrescine oxidase, encoded by puuB [b1301].

Genes: glcD, glcE, glcF, manA, araB, xylB, rbsK, glpK, deoB, kdsD, gutQ, nagB, aldB, yqhD, yghA, ybbO, ahr, rhaA, uxuA, uxaA, uxaC, mak, araD, ulaF, sgbE, galT, kdgK, xylA, cpsG, galE, lacZ, treC, ybiV, umpH, hcaD, hcaE, hcaC, hcaF, hcaB, fucO, adhP, adhE, rhaD, srlD, pfkA, gatD, kbaZ, kbaY, gatZ, gatY, uxuB, uxaB, gph, ttdB, ttdA, garL, ghrB, nanK, nanA, dgoK, bglA, bglB, ascB, malQ, malP, paaK, otsA, treF, atoA, atoD, ydiF, rihC, yqaB, pgm, ycjU, fruK, ulaD, sgbH, ulaE, sgbU, yiaK, malZ, dkgA, dkgB, dhaK, dhaM, ptsI, ptsH, dhaL, dgoA, idnD, ghrA, nagA, otsB, araA, mtlD, gpsA, melA, fucI, fucK, ygbL, fucA, acs, prpE, mhpD, mhpE, mhpA, gldA, ulaG, mhpB, mhpC, mngB, allD, nanE, murQ, rihB, rihA, tauD, scpC, prpB, pta, prpC, tdcD, gudX, gudD, aldA, appA, deoC, treA, glxR, garR, dmlA, puuC, maa, puuD, frlD, galM, ygeX, bglX, ushA, aphA, phoA, amyA, malS, hxpB, yidA, yigL, lyxK, hxpA, phnN, puuA, frlB, agp, rpiB, alsK, alsE, yahK, gntK, idnK, rhaB, garD, prpD, galK, pflA, pflB, grcA, tdcE, scpB, dgoD, hyi, puuB, cof, acnB, chbF, frlC, oxc, fumB, lgoD, pdeF, dosP, pdeH, pdeR, pdeL, paaG, frc, paaD, paaA, paaE, paaB, paaC, paaJ, paaH, paaZ, paaF, feaB, scpA, suhB, yagF, yjhG, yjhH, yagE, yieH, uidA, yihS, yihT, yghU, yfcG, hdhA, hyuA, paaI, nfsB, yhdH, chbG, idnO, kduD, curA, yfaU, yihV, yihU, phnJ, yhiJ, nudL, phnL, phnH, phnI, phnG, phnM, phnP, paaY, rhmD, yihQ